Model Exported from COBRA Toolbox (emilpaulitz/PCM): Pyruvate metabolism
Organism: an organism or community that the file does not name
16 reactions and 37 genes.

1. (S)-Malate:NADP+ oxidoreductase(oxaloacetate-decarboxylating) (R00216), EC 1.1.1.40
   Nicotinamide adenine dinucleotide phosphate + Malate => Nicotinamide adenine dinucleotide phosphate - reduced + CO2, carbon dioxide + Pyruvate  (chloroplast)
   Genes: Lj1g3v2093260.1 or Lj3g3v2318030.1

2. pyruvate:pyruvate acetaldehydetransferase (decarboxylating); (R00006), EC 2.2.1.6
   2 Pyruvate + H+, proton => CO2, carbon dioxide + 2-Acetolactate  (chloroplast)
   Genes: Lj1g3v1513620.1 or Lj6g3v2043240.1

3. ATP:pyruvate,phosphate phosphotransferase (R00206), EC 2.7.9.1
   Adenosine 5-triphosphate + Orthophosphate + Pyruvate => Diphosphate, Pyrophosphate + Adenosine 5-monophosphate + Phosphoenolpyruvate + H+, proton  (chloroplast)
   Genes: Lj4g3v2375070.1

4. acetyl adenylate:CoA acetyltransferase (R00236), EC 6.2.1.1
   Coenzyme A + Acetyl adenylate <=> Adenosine 5-monophosphate + [FA0705] CoA 2:0 [Acetyl coenzyme A] + 2 H+, proton  (chloroplast)
   Genes: Lj1g3v3943740.1

5. acetyl-CoA:3-methyl-2-oxobutanoate C-acetyltransferase (thioester-hydrolysing, carboxymethyl-forming); (R01213), EC 2.3.3.13
   H2O, water + [FA0705] CoA 2:0 [Acetyl coenzyme A] + 3-Methyl-2-oxobutanoate => Coenzyme A + H+, proton + alpha-Isopropylmalate  (chloroplast)
   Genes: Lj5g3v2298240.1

6. oxaloacetate carboxy-lyase (pyruvate-forming) (R00217), EC 1.1.1.40, 4.1.1.112
   Oxaloacetate + H+, proton => CO2, carbon dioxide + Pyruvate  (chloroplast)
   Genes: Lj1g3v2093260.1 or Lj3g3v2318030.1

7. ATP:pyruvate,water phosphotransferase (R00199), EC 2.7.9.2
   H2O, water + Adenosine 5-triphosphate + Pyruvate => Orthophosphate + Adenosine 5-monophosphate + Phosphoenolpyruvate + 2 H+, proton  (chloroplast)
   Genes: GRMZM2G412611_T01.CDS
   Note: Evidence and GPR from Uniprot or BRENDA

8. NTP:pyruvate O2-phosphotransferase (R02320), EC 2.7.1.40
   Phosphoenolpyruvate + 2 H+, proton + NDP => Pyruvate + Nucleoside triphosphate  (chloroplast)
   Genes: (At1g32440 and Lj5g3v1207980.1) or (Lj5g3v1207980.1 and Lj0g3v0268789.1)

9. pyruvate:carbon-dioxide ligase (ADP-forming) (R00344), EC 6.4.1.1
   Adenosine 5-triphosphate + Pyruvate + Bicarbonate => Adenosine 5-diphosphate + Orthophosphate + Oxaloacetate + H+, proton  (chloroplast)
   Genes: Potri.010G183200 or Potri.008G074100
   Note: Evidence and GPR from Uniprot or BRENDA

10. ATP:acetate adenylyltransferase (R00316), EC 6.2.1.1
   Adenosine 5-triphosphate + Acetate + 2 H+, proton <=> Diphosphate, Pyrophosphate + Acetyl adenylate  (chloroplast)
   Genes: Lj1g3v3943740.1

11. enzyme N6-(dihydrolipoyl)lysine:NAD+ oxidoreductase (R07618), EC 1.8.1.4
   Nicotinamide adenine dinucleotide + Enzyme N6-(dihydrolipoyl)lysine <=> Nicotinamide adenine dinucleotide - reduced + H+, proton + Enzyme N6-(lipoyl)lysine  (chloroplast)
   Genes: (Lj6g3v1849480.1 or Lj6g3v1849480.2) and Lj4g3v2251430.1 and At2g35370 and Lj5g3v0404800.1

12. (R)-S-Lactoylglutathione hydrolase (R01736), EC 3.1.2.6
   H2O, water + (R)-S-Lactoylglutathione <=> Glutathione + 2 H+, proton + (R)-Lactate  (chloroplast)
   Genes: Lj3g3v0370460.1

13. (R)-S-Lactoylglutathione methylglyoxal-lyase (isomerizing) (R02530), EC 4.4.1.5
   (R)-S-Lactoylglutathione <=> Glutathione + H+, proton + Methylglyoxal  (chloroplast)
   Genes: Lj2g3v0834820.1 or Lj3g3v3054580.1 or Lj3g3v3054580.2 or Lj3g3v3054580.3 or Lj3g3v3054580.4 or Lj3g3v3054580.5 or Lj4g3v3058250.1 or Lj4g3v3058250.2

14. acetyl-CoA:acetyl-CoA C-acetyltransferase (R00238), EC 2.3.1.16, 2.3.1.9
   2 [FA0705] CoA 2:0 [Acetyl coenzyme A] + 4 H+, proton <=> Coenzyme A + Acetoacetyl-CoA  (chloroplast)
   Genes: Lj2g3v3339520.1 or Lj2g3v3339520.2 or Lj4g3v0099340.2
   Note: Evidence and GPR from Uniprot or BRENDA

15. (S)-lactate:NAD+ oxidoreductase (R00703), EC 1.1.1.27
   Nicotinamide adenine dinucleotide + (S)-Lactate <=> Nicotinamide adenine dinucleotide - reduced + Pyruvate + 2 H+, proton  (chloroplast)
   Genes: Potri.003G111200 or Potri.001G122400
   Note: Evidence and GPR from Uniprot or BRENDA

16. 2-(alpha-Hydroxyethyl)thiamine diphosphate:lipoamide (R03270), EC 1.2.4.1
   2-(alpha-Hydroxyethyl)thiamine diphosphate + Enzyme N6-(lipoyl)lysine <=> ThPP, Thiamine pyrophosphate + (R)-N6-(S8-acetyldihydrolipoyl)-L-lysine residue  (chloroplast)
   Genes: Lj2g3v1365830.1 or Lj3g3v2517580.1 or Lj4g3v2468350.1 or Lj4g3v2468350.2 or Lj6g3v1946290.1

Genes: Lj1g3v1513620.1, Lj6g3v2043240.1, Lj4g3v2375070.1, Lj1g3v2093260.1, Lj3g3v2318030.1, Lj1g3v3943740.1, Lj5g3v2298240.1, At1g32440, Lj5g3v1207980.1, Lj0g3v0268789.1, Lj2g3v1365830.1, Lj3g3v2517580.1, Lj4g3v2468350.1, Lj4g3v2468350.2, Lj6g3v1946290.1, Lj6g3v1849480.1, Lj6g3v1849480.2, Lj4g3v2251430.1, At2g35370, Lj5g3v0404800.1, Lj3g3v0370460.1, Lj2g3v0834820.1, Lj3g3v3054580.1, Lj3g3v3054580.2, Lj3g3v3054580.3, Lj3g3v3054580.4, Lj3g3v3054580.5, Lj4g3v3058250.1, Lj4g3v3058250.2, Lj2g3v3339520.1, Lj2g3v3339520.2, Lj4g3v0099340.2, GRMZM2G412611_T01.CDS, Potri.010G183200, Potri.008G074100, Potri.003G111200, Potri.001G122400